One subsystem of AGORA2 Acinetobacter baumannii ABNIH11, a genome-scale metabolic model of Acinetobacter baumannii ABNIH11, version 2.01: 8 reactions and 10 genes.

reaction | equation | compartment | EC | gene rule | PMID
Adenosine phosphosulfate reductase (Menaquinol) | Menaquinol 8 + Phosphoadenosine phosphosulfate → 2 proton + Menaquinone 8 + adenosine 3,5-bismonophosphate(4-) + Sulfite | cytosol | 1.8.4.8 | 1094475.3.3439_12.peg | -
AMP,sulfite:(FAD) oxidoreductase | AMP + Flavin adenine dinucleotide oxidized + 2 proton + Sulfite ⇌ 5-adenylyl sulfate(2-) + Flavin adenine dinucleotide reduced | cytosol | 1.8.99.2 | ABNIH11_RS26660 and ABNIH11_RS26665 | -
sulfite reductase (NADPH2) | 5 proton + 3 Nicotinamide adenine dinucleotide phosphate - reduced + Sulfite → 3 Water + Hydrogen sulfide + 3 Nicotinamide adenine dinucleotide phosphate | cytosol | 1.8.1.2 | 1094475.3.1315_14.peg | -
Sulfate adenyltransferase | ATP + GTP + Water + sulfate → 5-adenylyl sulfate(2-) + GDP + hydrogenphosphate + Diphosphate | cytosol | 2.7.7.4 | ABNIH11_RS32305 and ABNIH11_RS32300 | -
Taurine dioxygenase | 2-Oxoglutarate + O2 + Taurine → Aminoacetaldehyde + Carbon dioxide + proton + Sulfite + Succinate | cytosol | 1.14.11.17 | ABNIH11_RS22300 | -
FMN-dependent monooxygenase taurine | Reduced FMN + O2 + Taurine → Aminoacetaldehyde + FMN + Water + proton + Sulfite | cytosol | - | ABNIH11_RS23065 | -
AMP,sulfite:thioredoxin-disulfide oxidoreductase(adenosine-5-phosphosulfate-forming) | Water + Phosphoadenosine phosphosulfate + Reduced thioredoxin → AMP + 2 proton + hydrogenphosphate + Sulfite + Oxidized thioredoxin | cytosol | 1.8.4.10 | ABNIH11_RS37685 and ABNIH11_RS37685 | -
Thioredoxin reductase (EC 1.8.1.9) | proton + Nicotinamide adenine dinucleotide phosphate - reduced + Oxidized thioredoxin ⇌ Nicotinamide adenine dinucleotide phosphate + Reduced thioredoxin | cytosol | 1.8.1.9 | ABNIH11_RS28350 | -

Subsystem: Sulfur metabolism